Oxford Tomato Core Model (nadinetoepfer/mmon-gcm): nitrate reduction II (assimilatory)
Organism: an organism or community that the file does not name
5 reactions.

- 6 Reduced_ferredoxins + Nitrite + 8 H+ -> NH3 + 6 Oxidized_ferredoxins + 2 H2O in the plastid. FERREDOXIN--NITRITE-REDUCTASE-RXN:Ferredoxin--nitrite reductase (EC 1.7.7.1), no gene assigned.
- H+ + NADH + Nitrate -> Nitrite + NAD + H2O in the cytoplasm. NITRATE-REDUCTASE-NADH-RXN:NIL (EC 1.7.1.1), no gene assigned.
- 0.65 ATP + L-Glutamate + NH3 + 0.35 aATP -> 0.3 aPi + 0.5 aADP + L-Glutamine + 0.55 H+ + 0.5 ADP + 0.7 Pi in the cytoplasm. GLUTAMINESYN-RXN:Glutamate--ammonia ligase (EC 6.3.1.2), no gene assigned.
- 0.9 ATP + L-Glutamate + NH3 + 0.1 aATP -> Pi + 0.8 ADP + L-Glutamine + 0.9 H+ + 0.2 aADP in the mitochondrion. GLUTAMINESYN-RXN:Glutamate--ammonia ligase (EC 6.3.1.2), no gene assigned.
- 0.1 aATP + L-Glutamate + 0.9 ATP + NH3 -> 0.8 ADP + 0.2 aADP + 0.9 H+ + Pi + L-Glutamine in the plastid. GLUTAMINESYN-RXN:Glutamate--ammonia ligase (EC 6.3.1.2), no gene assigned.